Organism: Bos taurus
Category: Metabolic
Propagated by homology from PW020635

Reactions among these elements:
1. Dihydroxyacetone phosphate + NADH => Glycerol 3-phosphate + NAD; catalyst: Glycerol-3-phosphate dehydrogenase [NAD(+)], cytoplasmic (GPD1)
2. Docosanoyl-CoA + Glycerol 3-phosphate => Coenzyme A + LysoPA(22:0/0:0); catalyst: Glycerol-3-phosphate acyltransferase (GNPAT)
3. LysoPA(22:0/0:0) + Meadoyl-CoA => Coenzyme A + PA(22:0/20:3(5Z,8Z,11Z)); catalyst: 1-Acyl-sn-glycerol-3-phosphate acyltransferase
4. PA(22:0/20:3(5Z,8Z,11Z)) + Water => DG(22:0/20:3(5Z,8Z,11Z)/0:0) + Phosphate; catalyst: Phosphatidate phosphatase
5. DG(22:0/20:3(5Z,8Z,11Z)/0:0) + Eicosatetraenoyl-CoA => TG(22:0/20:3(5Z,8Z,11Z)/20:4(8Z,11Z,14Z,17Z)) + Coenzyme A; catalyst: Diacylglycerol O-acyltransferase

Proteins:
Glycerol-3-phosphate dehydrogenase [NAD(+)], cytoplasmic (GPD1, Q5EA88)

Metabolites:
Coenzyme A; DG(22:0/20:3(5Z,8Z,11Z)/0:0); Dihydroxyacetone phosphate; Docosanoyl-CoA; Eicosatetraenoyl-CoA; Glycerol 3-phosphate; Hydrogen Ion; LysoPA(22:0/0:0); Meadoyl-CoA; NAD; NADH; PA(22:0/20:3(5Z,8Z,11Z)); Phosphate; TG(22:0/20:3(5Z,8Z,11Z)/20:4(8Z,11Z,14Z,17Z)); Water

Summary:
A triglyceride (TG, triacylglycerol, TAG, or triacylglyceride) is an ester derived from glycerol and three fatty acids. Triglycerides are the main constituents of body fat in humans and other animals, as well as vegetable fat. They are also present in the blood to enable the bidirectional transference of adipose fat and blood glucose from the liver, and are a major component of human skin oils. (Wikipedia) De novo biosynthesis of triglycerides is also known as the phosphatidic acid pathway, and it is mainly associated with the liver and adipose tissue. All membrane-localized enzymes are coloured dark green in the image. First, dihydroxyacetone phosphate (or glycerone phosphate) from glycolysis is used by the cytosolic enzyme glycerol-3-phosphate dehydrogenase [NAD(+)] to synthesize sn-glycerol 3-phosphate. Second, the mitochondrial outer membrane enzyme glycerol-3-phosphate acyltransferase esterifies an acyl-group to the sn-1 position of sn-glycerol 3-phosphate to form 1-acyl-sn-glycerol 3-phosphate (lysophosphatidic acid or LPA). The next three steps are localized to the endoplasmic reticulum membrane. The enzyme 1-acyl-sn-glycerol-3-phosphate acyltransferase converts LPA into phosphatidic acid (1,2-diacyl-sn-glycerol 3-phosphate) by esterifying an acyl-group to the sn-2 position of the glycerol backbone. Next, magnesium-dependent phosphatidate phosphatase catalyzes the conversion of phosphatidic acid into diacylglycerol. Last, the enzyme diacylglycerol O-acyltransferase synthesizes triacylglycerol from diacylglycerol and a fatty acyl-CoA.

Pathway: De Novo Triacylglycerol Biosynthesis TG(22:0/20:3(5Z,8Z,11Z)/20:4(8Z,11Z,14Z,17Z)) (PW154991)